One subsystem of 70255.15 (emmamglass/ProbioticsAndWomensHealth), a genome-scale metabolic model of Staphylococcus condimenti: 3 reactions and 5 genes.
The model file names no subsystems; reactions are grouped by the subsystem or pathway that their identifiers have in BiGG, VMH, KEGG or MetaCyc, so a group may be only a fragment of its pathway.
Gene identifiers with a prefix, such as lmoi:VV02_16325, appear to be sequence matches in KEGG and can belong to other species.

1. epsilon-Caprolactone lactonohydrolase, EC 3.1.1.-, 3.1.1.17
   2-Oxepanone + H2O -> 6-Hydroxyhexanoate + H+  (cytosol)
   Genes: lmoi:VV02_16325 or lmoi:VV02_08280 or awu:BEN71_13550

2. cyclohexanol:NAD+ oxidoreductase, EC 1.1.1.245, 1.1.1.90
   Cyclohexanone + NADH + H+ <-> Hexalin + NAD  (cytosol)
   Genes: pmo:Pmob_0729

3. N-cyclohexylformamide hydro-lyase, EC 4.2.1.103
   N-Cyclohexylformamide + H+ <-> Cyclohexyl isocyanide + H2O  (cytosol)
   Genes: mlg:CWB41_14540

Subsystem: Caprolactam degradation